A KEGG organism pathway
Organism: Malus domestica (apple) (Eukaryotes > Plants > Eudicots > Rose family)
Derived from the reference map by orthology, which does not show that the pathway is active here.

[Reaction sequence 1]
(1) Pyruvate => (S)-2-Acetolactate. (S)-2-Acetolactate + CO2 <=> 2 Pyruvate (R00226, EC 2.2.1.6). Catalysed by acetolactate synthase I/II/III large subunit: 103436863, 103439765; acetolactate synthase I/III small subunit: 103412455, 103417939, 103431447, 103435112.
(2) (S)-2-Acetolactate <=> 3-Hydroxy-3-methyl-2-oxobutanoic acid (R05071, EC 1.1.1.86). Catalysed by ketol-acid reductoisomerase: 103405547, 103405563, 103411731.
(3) 3-Hydroxy-3-methyl-2-oxobutanoic acid => (R)-2,3-Dihydroxy-3-methylbutanoate. (R)-2,3-Dihydroxy-3-methylbutanoate + NADP+ <=> 3-Hydroxy-3-methyl-2-oxobutanoic acid + NADPH + H+ (R04440, EC 1.1.1.86). Catalysed by ketol-acid reductoisomerase: 103405547, 103405563, 103411731.
* Alternative to steps 2-3: (S)-2-Acetolactate => (R)-2,3-Dihydroxy-3-methylbutanoate. (R)-2,3-Dihydroxy-3-methylbutanoate + NADP+ <=> (S)-2-Acetolactate + NADPH + H+ (R04439, EC 1.1.1.86). Catalysed by ketol-acid reductoisomerase: 103405547, 103405563, 103411731.
(4) (R)-2,3-Dihydroxy-3-methylbutanoate => 3-Methyl-2-oxobutanoic acid. (R)-2,3-Dihydroxy-3-methylbutanoate <=> 3-Methyl-2-oxobutanoic acid + H2O (R04441, EC 4.2.1.9). Catalysed by dihydroxy-acid dehydratase: 103443511.
(5) 3-Methyl-2-oxobutanoic acid <=> L-Valine. L-Valine + 2-Oxoglutarate <=> 3-Methyl-2-oxobutanoic acid + L-Glutamate (R01214, EC 2.6.1.42). Catalysed by branched-chain amino acid aminotransferase: 103425095, 103428748, 103431826, 103436029, 103436475, 103445182, 103455852, 114824835.
(6) New starting compound: 2-Oxobutanoate => (S)-2-Aceto-2-hydroxybutanoate. Pyruvate + 2-Oxobutanoate <=> (S)-2-Aceto-2-hydroxybutanoate + CO2 (R08648, EC 2.2.1.6). Catalysed by acetolactate synthase I/II/III large subunit: 103436863, 103439765; acetolactate synthase I/III small subunit: 103412455, 103417939, 103431447, 103435112.
(7) (S)-2-Aceto-2-hydroxybutanoate <=> (R)-3-Hydroxy-3-methyl-2-oxopentanoate (R05069, EC 1.1.1.86). Catalysed by ketol-acid reductoisomerase: 103405547, 103405563, 103411731.
(8) (R)-3-Hydroxy-3-methyl-2-oxopentanoate => (R)-2,3-Dihydroxy-3-methylpentanoate. (R)-2,3-Dihydroxy-3-methylpentanoate + NADP+ <=> (R)-3-Hydroxy-3-methyl-2-oxopentanoate + NADPH + H+ (R05068, EC 1.1.1.86). Catalysed by ketol-acid reductoisomerase: 103405547, 103405563, 103411731.
(9) (R)-2,3-Dihydroxy-3-methylpentanoate => (S)-3-Methyl-2-oxopentanoic acid. (R)-2,3-Dihydroxy-3-methylpentanoate <=> (S)-3-Methyl-2-oxopentanoic acid + H2O (R05070, EC 4.2.1.9). Catalysed by dihydroxy-acid dehydratase: 103443511.
(10) (S)-3-Methyl-2-oxopentanoic acid <=> L-Isoleucine. L-Isoleucine + 2-Oxoglutarate <=> (S)-3-Methyl-2-oxopentanoic acid + L-Glutamate (R02199, EC 2.6.1.42). Catalysed by branched-chain amino acid aminotransferase: 103425095, 103428748, 103431826, 103436029, 103436475, 103445182, 103455852, 114824835.

[Reaction sequence 2]
(1) L-Aspartate => 4-Phospho-L-aspartate. ATP + L-Aspartate <=> ADP + 4-Phospho-L-aspartate (R00480, EC 2.7.2.4). Catalysed by aspartate kinase: 103421581, 103425766, 103433177; bifunctional aspartokinase / homoserine dehydrogenase 1: 103411884, 103425227.
(2) 4-Phospho-L-aspartate => L-Aspartate 4-semialdehyde. L-Aspartate 4-semialdehyde + Orthophosphate + NADP+ <=> 4-Phospho-L-aspartate + NADPH + H+ (R02291, EC 1.2.1.11). Catalysed by aspartate-semialdehyde dehydrogenase: 103444584, 103451531.
(3) L-Aspartate 4-semialdehyde => (2S,4S)-4-Hydroxy-2,3,4,5-tetrahydrodipicolinate. L-Aspartate 4-semialdehyde + Pyruvate <=> (2S,4S)-4-Hydroxy-2,3,4,5-tetrahydrodipicolinate + H2O (R10147, EC 4.3.3.7). Catalysed by 4-hydroxy-tetrahydrodipicolinate synthase: 103405881.
(4) (2S,4S)-4-Hydroxy-2,3,4,5-tetrahydrodipicolinate => 2,3,4,5-Tetrahydrodipicolinate. 2,3,4,5-Tetrahydrodipicolinate + NAD+ + H2O <=> (2S,4S)-4-Hydroxy-2,3,4,5-tetrahydrodipicolinate + NADH + H+ (R04198, EC 1.17.1.8). Catalysed by 4-hydroxy-tetrahydrodipicolinate reductase: 103456324. Alternatively: 2,3,4,5-Tetrahydrodipicolinate + NADP+ + H2O <=> (2S,4S)-4-Hydroxy-2,3,4,5-tetrahydrodipicolinate + NADPH + H+ (R04199, EC 1.17.1.8). Catalysed by 4-hydroxy-tetrahydrodipicolinate reductase: 103456324.
(5) 2,3,4,5-Tetrahydrodipicolinate => LL-2,6-Diaminoheptanedioate. LL-2,6-Diaminoheptanedioate + 2-Oxoglutarate <=> 2,3,4,5-Tetrahydrodipicolinate + L-Glutamate + H2O (R07613, EC 2.6.1.83). Catalysed by LL-diaminopimelate aminotransferase: 103416347, 103425337, 103436467, 103445180, 103453693.
(6) LL-2,6-Diaminoheptanedioate <=> meso-2,6-Diaminoheptanedioate (R02735, EC 5.1.1.7). Catalysed by diaminopimelate epimerase: 103427601, 103428458, 103450933.
(7) meso-2,6-Diaminoheptanedioate => L-Lysine. meso-2,6-Diaminoheptanedioate <=> L-Lysine + CO2 (R00451, EC 4.1.1.20). Catalysed by diaminopimelate decarboxylase: 103440371, 103448417.

[Reaction sequence 3]
(1) Glycerone phosphate <=> D-Glyceraldehyde 3-phosphate. D-Glyceraldehyde 3-phosphate <=> Glycerone phosphate (R01015, EC 5.3.1.1). Catalysed by triosephosphate isomerase (TIM): 103400302, 103400303, 103422693, 103434073, 103435138, 103440824, 114824837, 114827624.
(2) D-Glyceraldehyde 3-phosphate <=> 3-Phospho-D-glyceroyl phosphate. D-Glyceraldehyde 3-phosphate + Orthophosphate + NAD+ <=> 3-Phospho-D-glyceroyl phosphate + NADH + H+ (R01061, EC 1.2.1.12). Catalysed by glyceraldehyde 3-phosphate dehydrogenase (phosphorylating): 103403121, 103404229, 103435382, 103442164, 103445881, 103452095, 114825363.
(3) 3-Phospho-D-glyceroyl phosphate <=> 3-Phospho-D-glycerate. ATP + 3-Phospho-D-glycerate <=> ADP + 3-Phospho-D-glyceroyl phosphate (R01512, EC 2.7.2.3). Catalysed by phosphoglycerate kinase: 103433214, 103435384, 103435386, 103445876, 103445883.
(4) 3-Phospho-D-glycerate <=> 2-Phospho-D-glycerate. 2-Phospho-D-glycerate <=> 3-Phospho-D-glycerate (R01518, EC 5.4.2.11, 5.4.2.12). Catalysed by 2,3-bisphosphoglycerate-dependent phosphoglycerate mutase: 103408571, 103439272, 103441632, 103443959; 2,3-bisphosphoglycerate-independent phosphoglycerate mutase: 103433797, 103450793; 2,3-bisphosphoglycerate-dependent phosphoglycerate mutase: 103401350, 103401351, 103416004, 103418345.
(5) 2-Phospho-D-glycerate <=> Phosphoenolpyruvate. 2-Phospho-D-glycerate <=> Phosphoenolpyruvate + H2O (R00658, EC 4.2.1.11). Catalysed by enolase 1/2/3: 103419156, 103431235, 103437941, 103439550, 103447452, 103449384, 103453924.
(6) Phosphoenolpyruvate => Pyruvate. ATP + Pyruvate <=> ADP + Phosphoenolpyruvate (R00200, EC 2.7.1.40). Catalysed by pyruvate kinase: 103403377, 103408335, 103414179, 103414668, 103422541, 103424068, 103425559, 103425723, 103431059, 103436310, 103436870, 103438856, 103439830, 103442109, 103443326, 103445912, 103449914.

[Reaction sequence 4]
(1) D-Fructose 6-phosphate + D-Glyceraldehyde 3-phosphate <=> D-Erythrose 4-phosphate + D-Xylulose 5-phosphate (R01067, EC 2.2.1.1). Catalysed by transketolase: 103418499, 114826040.
(2) D-Erythrose 4-phosphate + D-Fructose 6-phosphate <=> Sedoheptulose 7-phosphate + D-Glyceraldehyde 3-phosphate. Sedoheptulose 7-phosphate + D-Glyceraldehyde 3-phosphate <=> D-Erythrose 4-phosphate + D-Fructose 6-phosphate (R08575, EC 2.2.1.2). Catalysed by transaldolase: 103433158, 103437148, 103452497.
(3) Sedoheptulose 7-phosphate + D-Glyceraldehyde 3-phosphate <=> D-Ribose 5-phosphate + D-Xylulose 5-phosphate (R01641, EC 2.2.1.1). Catalysed by transketolase: 103418499, 114826040.
(4) D-Xylulose 5-phosphate <=> D-Ribulose 5-phosphate. D-Ribulose 5-phosphate <=> D-Xylulose 5-phosphate (R01529, EC 5.1.3.1). Catalysed by ribulose-phosphate 3-epimerase: 103404212, 103437847, 103442148, 103455372.
(5) D-Ribulose 5-phosphate <=> D-Ribose 5-phosphate. D-Ribose 5-phosphate <=> D-Ribulose 5-phosphate (R01056, EC 5.3.1.6). Catalysed by ribose 5-phosphate isomerase A: 103402620, 103446073, 103451020, 103451598, 139187457.

[Reaction sequence 5]
(1) Oxaloacetate + Acetyl-CoA => Citrate. Citrate + CoA <=> Acetyl-CoA + H2O + Oxaloacetate (R00351, EC 2.3.3.1). Catalysed by citrate synthase: 103413538, 103417230, 103438350, 103443220.
(2) Citrate => Isocitrate. Citrate <=> cis-Aconitate + H2O (R01325, EC 4.2.1.3). Catalysed by aconitate hydratase: 103401041, 103404815, 103442605, 103455909. Then: Isocitrate <=> cis-Aconitate + H2O (R01900, EC 4.2.1.3). Catalysed by aconitate hydratase: 103401041, 103404815, 103442605, 103455909. Alternatively: Citrate <=> Isocitrate (R01324, EC 4.2.1.3). Catalysed by aconitate hydratase: 103401041, 103404815, 103442605, 103455909.
(3) Isocitrate => 2-Oxoglutarate. Isocitrate + NADP+ <=> Oxalosuccinate + NADPH + H+ (R01899, EC 1.1.1.42). Catalysed by isocitrate dehydrogenase: 103401603, 103426212, 103430150, 103432033, 103435343, 103442231, 103444241, 139188789, 139189309. Then: Oxalosuccinate <=> 2-Oxoglutarate + CO2 (R00268, EC 1.1.1.42). Catalysed by isocitrate dehydrogenase: 103401603, 103426212, 103430150, 103432033, 103435343, 103442231, 103444241, 139188789, 139189309. Alternatively: Isocitrate + NADP+ <=> 2-Oxoglutarate + CO2 + NADPH + H+ (R00267, EC 1.1.1.42). Catalysed by isocitrate dehydrogenase: 103401603, 103426212, 103430150, 103432033, 103435343, 103442231, 103444241, 139188789, 139189309. Alternatively: Isocitrate + NAD+ <=> 2-Oxoglutarate + CO2 + NADH + H+ (R00709, EC 1.1.1.41). Catalysed by isocitrate dehydrogenase (NAD+): 103429587, 103436194.

[Reaction sequence 6]
(1) 3-Phospho-D-glycerate <=> 3-Phosphonooxypyruvate. 3-Phospho-D-glycerate + NAD+ <=> 3-Phosphonooxypyruvate + NADH + H+ (R01513, EC 1.1.1.95). Catalysed by D-3-phosphoglycerate dehydrogenase / 2-oxoglutarate reductase: 103405207, 103436439, 103443230, 139189008.
(2) 3-Phosphonooxypyruvate <=> O-Phospho-L-serine. O-Phospho-L-serine + 2-Oxoglutarate <=> 3-Phosphonooxypyruvate + L-Glutamate (R04173, EC 2.6.1.52). Catalysed by phosphoserine aminotransferase: 103401006, 103454697.
(3) O-Phospho-L-serine => L-Serine. O-Phospho-L-serine + H2O <=> L-Serine + Orthophosphate (R00582, EC 3.1.3.3). Catalysed by phosphoserine phosphatase: 103409767, 103424563.

[Reaction sequence 7 (genes listed for only part of it)]
(1) L-Glutamate => N-Acetyl-L-glutamate. Reaction R00259. No gene is listed for this step.
(2) N-Acetyl-L-glutamate => N-Acetyl-L-glutamate 5-phosphate. ATP + N-Acetyl-L-glutamate <=> ADP + N-Acetyl-L-glutamate 5-phosphate (R02649, EC 2.7.2.8). Catalysed by acetylglutamate kinase: 103410829.
(3) N-Acetyl-L-glutamate 5-phosphate => N-Acetyl-L-glutamate 5-semialdehyde. Reaction R03443. No gene is listed for this step.
(4) N-Acetyl-L-glutamate 5-semialdehyde => N-Acetylornithine. N-Acetylornithine + 2-Oxoglutarate <=> N-Acetyl-L-glutamate 5-semialdehyde + L-Glutamate (R02283, EC 2.6.1.11). Catalysed by acetylornithine aminotransferase: 103435413, 103445805, 103453392.
(5) N-Acetylornithine => L-Ornithine. N-Acetylornithine + H2O <=> Acetate + L-Ornithine (R00669, EC 3.5.1.14). Catalysed by aminoacylase: 103440917, 103440951, 103445495.

[Reaction sequence 8]
(1) Carbamoyl phosphate + L-Ornithine => L-Citrulline. Carbamoyl phosphate + L-Ornithine <=> Orthophosphate + L-Citrulline (R01398, EC 2.1.3.3). Catalysed by ornithine carbamoyltransferase: 103428642.
(2) L-Citrulline + L-Aspartate => N-(L-Arginino)succinate. ATP + L-Citrulline + L-Aspartate <=> AMP + Diphosphate + N-(L-Arginino)succinate (R01954, EC 6.3.4.5). Catalysed by argininosuccinate synthase: 103408759, 103431134.
(3) N-(L-Arginino)succinate => L-Arginine + Fumarate. N-(L-Arginino)succinate <=> Fumarate + L-Arginine (R01086, EC 4.3.2.1). Catalysed by argininosuccinate lyase: 103449331.

[Reaction sequence 9]
(1) L-Serine => O-Acetyl-L-serine. L-Serine + Acetyl-CoA <=> O-Acetyl-L-serine + CoA (R00586, EC 2.3.1.30). Catalysed by serine O-acetyltransferase: 103401004, 103407278, 103427793, 103450147, 103455681, 114819605.
(2) O-Acetyl-L-serine + Hydrogen sulfide => L-Cysteine. O-Acetyl-L-serine + Hydrogen sulfide <=> L-Cysteine + Acetate (R00897, EC 2.5.1.47). Catalysed by cysteine synthase: 103408707, 103413984, 103416847, 103427551, 103434138, 103434146, 103436725, 103448310, 103451006, 103453124; L-3-cyanoalanine synthase/ cysteine synthase: 103401891, 103405317.

[Reaction sequence 10 (genes listed for only part of it)]
(1) L-Aspartate => 4-Phospho-L-aspartate. Reaction R00480 (103421581, 103425766, 103433177, 103411884, 103425227), as in step 1 of reaction sequence 2.
(2) 4-Phospho-L-aspartate => L-Aspartate 4-semialdehyde. Reaction R02291 (103444584, 103451531), as in step 2 of reaction sequence 2.
(3) L-Aspartate 4-semialdehyde => L-Homoserine. L-Homoserine + NAD+ <=> L-Aspartate 4-semialdehyde + NADH + H+ (R01773, EC 1.1.1.3). Catalysed by bifunctional aspartokinase / homoserine dehydrogenase 1: 103411884, 103425227. Alternatively: L-Homoserine + NADP+ <=> L-Aspartate 4-semialdehyde + NADPH + H+ (R01775, EC 1.1.1.3). Catalysed by bifunctional aspartokinase / homoserine dehydrogenase 1: 103411884, 103425227.
(4) L-Homoserine => O-Succinyl-L-homoserine. Reaction R01777. No gene is listed for this step.
(5) O-Succinyl-L-homoserine => L-Cystathionine. O-Succinyl-L-homoserine + L-Cysteine <=> L-Cystathionine + Succinate (R03260, EC 2.5.1.48). Catalysed by cystathionine gamma-synthase: 103404615, 103432045.
(6) From the product of step 3: L-Homoserine => O-Phospho-L-homoserine. Reaction R01771. No gene is listed for this step.
(7) O-Phospho-L-homoserine => L-Cystathionine. Reaction R13363. No gene is listed for this step.
(8) L-Cystathionine => L-Homocysteine. L-Cystathionine + H2O <=> L-Homocysteine + Ammonia + Pyruvate (R01286, EC 4.4.1.13). Catalysed by cysteine-S-conjugate beta-lyase: 103430706, 103449879.
(9) L-Homocysteine => L-Methionine. 5-Methyltetrahydropteroyltri-L-glutamate + L-Homocysteine <=> Tetrahydropteroyltri-L-glutamate + L-Methionine (R04405, EC 2.1.1.14). Catalysed by 5-methyltetrahydropteroyltriglutamate--homocysteine methyltransferase: 103422946, 103449328, 103453893.

[Reaction sequence 11]
(1) Chorismate <=> Prephenate (R01715, EC 5.4.99.5). Catalysed by chorismate mutase: 103442043.
(2) Prephenate => Phenylpyruvate. Prephenate <=> Phenylpyruvate + H2O + CO2 (R01373, EC 4.2.1.51, 4.2.1.91). Catalysed by arogenate/prephenate dehydratase: 103401158, 103422863.
(3) Phenylpyruvate => L-Phenylalanine. L-Phenylalanine + 2-Oxoglutarate <=> Phenylpyruvate + L-Glutamate (R00694, EC 2.6.1.1, 2.6.1.9). Catalysed by aspartate aminotransferase, chloroplastic: 103440751; histidinol-phosphate aminotransferase: 103416043; aspartate aminotransferase, cytoplasmic: 103410741, 103415469, 103441178; aspartate aminotransferase, mitochondrial: 103405859.

[Reaction sequence 12 (genes listed for only part of it)]
(1) Pyruvate => (R)-2-Methylmalate. Reaction R07399. No gene is listed for this step.
(2) (R)-2-Methylmalate => 2-Methylmaleate. (R)-2-Methylmalate <=> 2-Methylmaleate + H2O (R03896, EC 4.2.1.35). Catalysed by 3-isopropylmalate/(R)-2-methylmalate dehydratase large subunit: 103403601, 108169884; 3-isopropylmalate/(R)-2-methylmalate dehydratase small subunit: 103427515, 103437102.
(3) 2-Methylmaleate => D-erythro-3-Methylmalate. 2-Methylmaleate + H2O <=> D-erythro-3-Methylmalate (R03898, EC 4.2.1.35). Catalysed by 3-isopropylmalate/(R)-2-methylmalate dehydratase large subunit: 103403601, 108169884; 3-isopropylmalate/(R)-2-methylmalate dehydratase small subunit: 103427515, 103437102.
(4) D-erythro-3-Methylmalate => 2-Oxobutanoate. 2-Oxobutanoate + CO2 + NADH + H+ <=> D-erythro-3-Methylmalate + NAD+ (R00994, EC 1.1.1.85). Catalysed by 3-isopropylmalate dehydrogenase: 103436054.

[Further reactions]
* L-Threonine => 2-Oxobutanoate. L-Threonine <=> 2-Oxobutanoate + Ammonia (R00996, EC 4.3.1.19). Catalysed by threonine dehydratase: 103449936.
* L-Methionine => S-Adenosyl-L-methionine. Orthophosphate + Diphosphate + S-Adenosyl-L-methionine <=> ATP + L-Methionine + H2O (R00177, EC 2.5.1.6). Catalysed by S-adenosylmethionine synthetase: 103426242, 103433106, 103433836, 103436288, 103450000, 103450820, 103452632, 103452744, 114827086.
* N-(5-Phospho-D-ribosyl)anthranilate <=> 1-(2-Carboxyphenylamino)-1-deoxy-D-ribulose 5-phosphate (R03509, EC 5.3.1.24). Catalysed by phosphoribosylanthranilate isomerase: 103432835.
* Indoleglycerol phosphate => L-Tryptophan. L-Serine + Indoleglycerol phosphate <=> L-Tryptophan + D-Glyceraldehyde 3-phosphate + H2O (R02722, EC 4.2.1.20). Catalysed by tryptophan synthase alpha chain: 103405748; tryptophan synthase beta chain: 103425912.
* L-Arginine => L-Ornithine + Urea. L-Arginine + H2O <=> L-Ornithine + Urea (R00551, EC 3.5.3.1). Catalysed by arginase: 103436082.
* O-Phospho-L-homoserine => L-Threonine. O-Phospho-L-homoserine + H2O <=> L-Threonine + Orthophosphate (R01466, EC 4.2.3.1). Catalysed by threonine synthase: 103401762, 103425012.
* D-Fructose 6-phosphate <=> D-Fructose 1,6-bisphosphate. ATP + D-Fructose 6-phosphate <=> ADP + D-Fructose 1,6-bisphosphate (R00756, EC 2.7.1.11). Catalysed by 6-phosphofructokinase 1: 103400183, 103406791, 103411637, 103432185, 103438916, 103439064, 103439065, 103439066, 103448202, 114825052, 114826515.
* D-Fructose 1,6-bisphosphate <=> D-Glyceraldehyde 3-phosphate. D-Fructose 1,6-bisphosphate <=> Glycerone phosphate + D-Glyceraldehyde 3-phosphate (R01068, EC 4.1.2.13). Catalysed by fructose-bisphosphate aldolase, class I: 103402644, 103414232, 103416720, 103419428, 103447986, 103449399, 103449400, 103453790, 103453936, 103453937, 114822445, 114823197.
* 3-(4-Hydroxyphenyl)pyruvate => L-Tyrosine. L-Tyrosine + 2-Oxoglutarate <=> 3-(4-Hydroxyphenyl)pyruvate + L-Glutamate (R00734, EC 2.6.1.1, 2.6.1.9). Catalysed by aspartate aminotransferase, chloroplastic: 103440751; histidinol-phosphate aminotransferase: 103416043; aspartate aminotransferase, cytoplasmic: 103410741, 103415469, 103441178; aspartate aminotransferase, mitochondrial: 103405859.
* L-Arogenate => L-Phenylalanine. L-Arogenate <=> L-Phenylalanine + H2O + CO2 (R00691, EC 4.2.1.51, 4.2.1.91). Catalysed by arogenate/prephenate dehydratase: 103401158, 103422863.
* D-Ribose 5-phosphate => 5-Phospho-alpha-D-ribose 1-diphosphate. ATP + D-Ribose 5-phosphate <=> AMP + 5-Phospho-alpha-D-ribose 1-diphosphate (R01049, EC 2.7.6.1). Catalysed by ribose-phosphate pyrophosphokinase: 103407273, 103428170, 103438936.
* 1-(5-Phospho-D-ribosyl)-ATP => Phosphoribosyl-AMP. 1-(5-Phospho-D-ribosyl)-ATP + H2O <=> Phosphoribosyl-AMP + Diphosphate (R04035, EC 3.6.1.31). Catalysed by phosphoribosyl-AMP cyclohydrolase / phosphoribosyl-ATP pyrophosphohydrolase: 103418845.
* Phosphoribosyl-AMP => 5-(5-Phospho-D-ribosylaminoformimino)-1-(5-phosphoribosyl)-imidazole-4-carboxamide. Phosphoribosyl-AMP + H2O <=> 5-(5-Phospho-D-ribosylaminoformimino)-1-(5-phosphoribosyl)-imidazole-4-carboxamide (R04037, EC 3.5.4.19). Catalysed by phosphoribosyl-AMP cyclohydrolase / phosphoribosyl-ATP pyrophosphohydrolase: 103418845.
* 3-(Imidazol-4-yl)-2-oxopropyl phosphate => L-Histidinol phosphate. L-Histidinol phosphate + 2-Oxoglutarate <=> 3-(Imidazol-4-yl)-2-oxopropyl phosphate + L-Glutamate (R03243, EC 2.6.1.9). Catalysed by histidinol-phosphate aminotransferase: 103416043.
* L-Histidinol phosphate => L-Histidinol. L-Histidinol phosphate + H2O <=> L-Histidinol + Orthophosphate (R03013, EC 3.1.3.15). Catalysed by inositol-phosphate phosphatase / L-galactose 1-phosphate phosphatase / histidinol-phosphatase: 103410485, 103412081.
* 3-Methyl-2-oxobutanoic acid => alpha-Isopropylmalate. alpha-Isopropylmalate + CoA <=> Acetyl-CoA + 3-Methyl-2-oxobutanoic acid + H2O (R01213, EC 2.3.3.13). Catalysed by 2-isopropylmalate synthase: 103405612, 103409760, 103454775.
* alpha-Isopropylmalate => (2R,3S)-3-Isopropylmalate. (2R,3S)-3-Isopropylmalate <=> alpha-Isopropylmalate (R10170, EC 4.2.1.33). Catalysed by 3-isopropylmalate/(R)-2-methylmalate dehydratase large subunit: 103403601, 108169884; 3-isopropylmalate/(R)-2-methylmalate dehydratase small subunit: 103427515, 103437102.
* (2R,3S)-3-Isopropylmalate => 4-Methyl-2-oxopentanoate. (2R,3S)-3-Isopropylmalate + NAD+ <=> 4-Methyl-2-oxopentanoate + CO2 + NADH + H+ (R10052, EC 1.1.1.85). Catalysed by 3-isopropylmalate dehydrogenase: 103436054.
* L-Aspartate <=> Oxaloacetate. L-Aspartate + 2-Oxoglutarate <=> Oxaloacetate + L-Glutamate (R00355, EC 2.6.1.1). Catalysed by aspartate aminotransferase, chloroplastic: 103440751; aspartate aminotransferase, cytoplasmic: 103410741, 103415469, 103441178; aspartate aminotransferase, mitochondrial: 103405859.
* L-Aspartate => L-Asparagine. ATP + L-Aspartate + L-Glutamine + H2O <=> AMP + Diphosphate + L-Asparagine + L-Glutamate (R00578, EC 6.3.5.4). Catalysed by asparagine synthase (glutamine-hydrolysing): 103406611, 103432594, 103447373.
* L-Glutamate => L-Glutamine. ATP + L-Glutamate + Ammonia <=> ADP + Orthophosphate + L-Glutamine (R00253, EC 6.3.1.2). Catalysed by glutamine synthetase: 103403399, 103414194, 103417448, 103421902, 103425668, 103453050, 114821104.
* L-Threonine <=> Glycine. L-Threonine <=> Glycine + Acetaldehyde (R00751, EC 4.1.2.48). Catalysed by threonine aldolase: 103451064.
* Glycine <=> L-Serine. 5,10-Methylenetetrahydrofolate + Glycine + H2O <=> Tetrahydrofolate + L-Serine (R00945, EC 2.1.2.1). Catalysed by glycine hydroxymethyltransferase: 103402023, 103405877, 103427588, 103429430, 103431625, 103431685, 103441614, 103441699, 103443414, 103444223, 103446887, 103450286.
* L-Serine => Pyruvate. L-Serine <=> Pyruvate + Ammonia (R00220, EC 4.3.1.19). Catalysed by threonine dehydratase: 103449936.
* 2-Oxoglutarate <=> L-Glutamate. L-Alanine + 2-Oxoglutarate <=> Pyruvate + L-Glutamate (R00258, EC 2.6.1.2). Catalysed by alanine transaminase: 103443626; glutamate--glyoxylate aminotransferase: 103403075, 103452041.
* O-Phospho-L-serine => L-Cysteine. O-Phospho-L-serine + Hydrogen sulfide <=> L-Cysteine + Orthophosphate (R07274, EC 2.5.1.47). Catalysed by cysteine synthase: 103408707, 103413984, 103416847, 103427551, 103434138, 103434146, 103436725, 103448310, 103451006, 103453124.
* O-Acetyl-L-serine => S-Sulfo-L-cysteine. O-Acetyl-L-serine + Thiosulfate <=> S-Sulfo-L-cysteine + Acetate (R03132, EC 2.5.1.144). Catalysed by S-sulfo-L-cysteine synthase (O-acetyl-L-serine-dependent): 103413454, 103453917.
* L-Leucine <=> 4-Methyl-2-oxopentanoate. L-Leucine + 2-Oxoglutarate <=> 4-Methyl-2-oxopentanoate + L-Glutamate (R01090, EC 2.6.1.42). Catalysed by branched-chain amino acid aminotransferase: 103425095, 103428748, 103431826, 103436029, 103436475, 103445182, 103455852, 114824835.

This pathway is Biosynthesis of amino acids - Malus domestica (apple).
KEGG pathway mdm01230
Class: Pathway map

[Modules complete in this genome]
* Lysine biosynthesis, DAP aminotransferase pathway, aspartate => lysine (M00527)
* Valine/isoleucine biosynthesis, pyruvate => valine / 2-oxobutanoate => isoleucine (M00019)
* Serine biosynthesis, glycerate-3P => serine (M00020)
* Cysteine biosynthesis, serine => cysteine (M00021)
* Tryptophan biosynthesis, chorismate => tryptophan (M00023)
* Histidine biosynthesis, PRPP => histidine (M00026)
* Ornithine biosynthesis, glutamate => ornithine (M00028)
* Citrate cycle, first carbon oxidation, oxaloacetate => 2-oxoglutarate (M00010)
* Glycolysis, core module involving three-carbon compounds (M00002)
* PRPP biosynthesis, ribose-5P => PRPP (M00005)
* Pentose phosphate pathway, non-oxidative phase, fructose-6P => ribose-5P (M00007)
* Isoleucine biosynthesis, threonine => 2-oxobutanoate => isoleucine (M00570)
* Leucine biosynthesis, 2-oxoisovalerate => 2-oxoisocaproate (M00432)
* Arginine biosynthesis, ornithine => arginine (M00844)
